Plant polysaccharide degradation in Streptococcus agalactiae MRI Z1 218
Subsystem of AGORA2 Streptococcus agalactiae MRI Z1 218, a genome-scale metabolic model of Streptococcus agalactiae MRI Z1 218, version 2.01. It holds 5 reactions and 4 genes.

1. UDP-apiose:apigenin 7-O-beta-D-glucoside 2-O-beta-D-apiofuranosyltransferase
   Apigenin 7-O-beta-D-glucoside + UDP-apiose <=> Apigenin 7-O-[beta-D-apiosyl-(1->2)-beta-D-glucoside] + H+ + UDP  (cytosol)
   Genes: SAG0166_RS0102710

2. Digalacturonate hydrolase
   Digalacturonate + H2O <=> 2 D-Galacturonate  (cytosol)
   Genes: SAG0166_RS0104485

3. a-galactosidase (melibiose), EC 3.2.1.22
   H2O + Melibiose => D-Galactose + D-glucose  (cytosol)
   Genes: WP_001122132.1 or SAG0166_RS0107730

4. a-galactosidase (stachyose), EC 3.2.1.22
   H2O + Stachyose <=> D-Galactose + Raffinose  (cytosol)
   Genes: SAG0166_RS0107730 or WP_001122132.1

5. Raffinose galactohydrolase, EC 3.2.1.22
   H2O + Raffinose => D-Galactose + Sucrose  (cytosol)
   Genes: SAG0166_RS0107730 or WP_001122132.1